UDP-N-acetylmuramoyl-pentapeptide biosynthesis II (lysine-containing) in an organism or community that the file does not name
Subsystem of output_pathwaytools_IAI1 (PaulineGHG/aucomana), a genome-scale metabolic model of an organism or community that the file does not name. It holds 7 reactions and 8 genes.

1. D-alanine:D-alanine ligase
   2 D-alanine + ATP -> H+ + D-alanyl-D-alanine + phosphate + ADP  (cytosol)
   Genes: (ECIAI1_0091) or (ECIAI1_0377)

2. UDP-N-acetylmuramoyl-tripeptide:D-alanyl-D- alanine ligase
   UDP-N-acetyl-α-D-muramoyl-L-alanyl-γ-D-glutamyl-L-lysine + D-alanyl-D-alanine + ATP -> H+ + UDP-N-acetyl-α-D-muramoyl-L-alanyl-γ-D-glutamyl-L-lysyl-D-alanyl-D-alanine + phosphate + ADP  (cytosol)
   Genes: ECIAI1_0085

3. glutamate racemase
   L-glutamate <-> D-glutamate  (cytosol)
   Genes: ECIAI1_4177

4. UDP-N-acetylmuramoyl-L-alanine:D-glutamate ligase
   UDP-N-acetyl-α-D-muramoyl-L-alanine + ATP + D-glutamate -> H+ + UDP-N-acetyl-α-D-muramoyl-L-alanyl-D-glutamate + phosphate + ADP  (cytosol)
   Genes: ECIAI1_0087

5. UDP-N-acetylglucosamine 1-carboxyvinyltransferase
   UDP-N-acetyl-α-D-glucosamine + phosphoenolpyruvate -> UDP-N-acetyl-α-D-glucosamine-enolpyruvate + phosphate  (cytosol)
   Genes: ECIAI1_3337

6. UDP-N-acetylenolpyruvoylglucosamine reductase, FAD-binding
   H+ + NADPH + UDP-N-acetyl-α-D-glucosamine-enolpyruvate -> NADP+ + UDP-N-acetyl-α-D-muramate  (cytosol)
   Genes: ECIAI1_4189

7. UDP-N-acetylmuramate:L-alanine ligase
   L-alanine + ATP + UDP-N-acetyl-α-D-muramate -> H+ + UDP-N-acetyl-α-D-muramoyl-L-alanine + phosphate + ADP  (cytosol)
   Genes: ECIAI1_0090

Genes: ECIAI1_0085, ECIAI1_0091, ECIAI1_0377, ECIAI1_4177, ECIAI1_0090, ECIAI1_0087, ECIAI1_3337, ECIAI1_4189